Pathway: DNA replication - Plasmodium falciparum HB3
KEGG pathway pfh03030
Organism: Plasmodium falciparum HB3 (Eukaryotes > Protists > Alveolates > Apicomplexans)
The steps and any description are KEGG's general ones. This genome's genes are matched to them by orthology.
Class: Genetic Information Processing > Replication and repair

[Genes]
* PFHG_00925: hypothetical protein similar to single-strand binding protein [K03111]
* PFHG_03411: conserved hypothetical protein [K07466]
* PFHG_02913: hypothetical protein similar to proliferating cell nuclear antigen 2 [K04802]
* PFHG_03284: proliferating cell nuclear antigen [K04802]
* PFHG_03580: hypothetical protein similar to proliferating cell nuclear antigen [K04802]
* PFHG_03399: hypothetical protein similar to flap endonuclease-1 [K04799; EC 3.1.-.-]
* PFHG_01978: hypothetical protein [K10747; EC 6.5.1.1, 6.5.1.6, 6.5.1.7]
* PFHG_03337: DNA polymerase alpha [K02320; EC 2.7.7.7]
* PFHG_04843: conserved hypothetical protein [K02321]
* PFHG_00296: small subunit DNA primase [K02684; EC 2.7.7.102]
* PFHG_00162: hypothetical protein similar to DNA primase large subunit [K02685]
* PFHG_02617: DNA polymerase delta catalytic subunit [K02327; EC 2.7.7.7]
* PFHG_01080: conserved hypothetical protein [K02328]
* PFHG_04267: hypothetical protein similar to DNA polymerase epsilon catalytic subunit A [K02324; EC 2.7.7.7]
* PFHG_02075: hypothetical protein similar to DNA polymerase epsilon subunit b [K02325; EC 2.7.7.7]
* PFHG_04058: DNA replication licensing factor MCM2 [K02540; EC 5.6.2.3]
* PFHG_02862: conserved hypothetical protein [K02541; EC 5.6.2.3]
* PFHG_04657: hypothetical protein similar to DNA replication licensing factor MCM4 [K02212; EC 5.6.2.3]
* PFHG_02784: hypothetical protein similar to DNA replication licensing factor MCM5 [K02209; EC 5.6.2.3]
* PFHG_04390: hypothetical protein similar to DNA replication licensing factor mis5 [K02542; EC 5.6.2.3]
* PFHG_01418: hypothetical protein similar to DNA replication licensing factor mcm7 [K02210; EC 5.6.2.3]
* PFHG_02694: hypothetical protein similar to replication factor C subunit 1 [K10754]
* PFHG_02681: replication factor C [K10755]
* PFHG_02135: replication factor c subunit 4 [K10755]
* PFHG_01785: conserved hypothetical protein [K10756]
* PFHG_04842: replication factor C3 [K10756]
* PFHG_01141: hypothetical protein similar to ribonuclease H1 large subunit [K10743; EC 3.1.26.4]
